Inositol phosphate metabolism in Paenibacillus sanguinis 2301083 = DSM 16941
Subsystem of 1122925.3 (emmamglass/ProbioticsAndWomensHealth), a genome-scale metabolic model of Paenibacillus sanguinis 2301083 = DSM 16941. It holds 6 reactions and 19 genes.
The model file names no subsystems; reactions are grouped by the subsystem or pathway that their identifiers have in BiGG, VMH, KEGG or MetaCyc, so a group may be only a fragment of its pathway.
Gene identifiers with a prefix, such as ecas:ECBG_02535, appear to be sequence matches in KEGG and can belong to other species.

- scyllo-Inositol + NADP <=> 2-Inosose + NADPH + H+ in the cytosol. scyllo-inositol:NADP+ oxidoreductase (EC 1.1.1.-, 1.1.1.371), encoded by ecas:ECBG_02535 or vcp:H9L18_03045 or cbar:PATL70BA_2739 or ppy:PPE_00890.
- (2R,3R,4S,5S,6R)-2,3,4,5,6-pentahydroxycyclohexanone <=> 2-Inosose in the cytosol. 2,4,6/3,5-pentahydroxycyclohexanone 2-isomerase (EC 5.3.99.-, 5.3.99.11), encoded by phy:AJ81_01115.
- 2-Inosose => DKDI + H2O in the cytosol. 2,4,6/3,5-Pentahydroxycyclohexanone hydro-lyase (EC 4.2.1.44), encoded by abae:CL176_02675 or pih:UB51_23660.
- (+)-chiro-inositol + NAD <=> (2R,3R,4S,5S,6R)-2,3,4,5,6-pentahydroxycyclohexanone + NADH + H+ in the cytosol. D-Chiro-Inositol:Nad+ Oxidoreductase (EC 1.1.1.18, 1.1.1.369), encoded by muh:HYN43_022425 or abao:BEQ56_08920 or mhg:MHY_06490 or cgl:NCgl2029 or rbs:RHODOSMS8_03780 or agv:OJF2_43990 or plen:EIM92_05965 or far:ABE41_017515 or kol:Kole_0987 or rul:UC8_37000.
- Inositol 1-phosphate + H2O => Phosphate + L-Inositol in the cytosol. 1D-myo-Inositol 1-phosphate phosphohydrolase (EC 3.1.3.25), encoded by plen:EIM92_09060 or plen:EIM92_00240.
- Inositol 4-phosphate + H2O => Phosphate + L-Inositol in the cytosol. 1D-myo-Inositol 4-phosphate phosphohydrolase (EC 3.1.3.25), encoded by plen:EIM92_09060 or plen:EIM92_00240.

Genes: ecas:ECBG_02535, vcp:H9L18_03045, cbar:PATL70BA_2739, ppy:PPE_00890, muh:HYN43_022425, abao:BEQ56_08920, mhg:MHY_06490, cgl:NCgl2029, rbs:RHODOSMS8_03780, agv:OJF2_43990, plen:EIM92_05965, far:ABE41_017515, kol:Kole_0987, rul:UC8_37000, phy:AJ81_01115, abae:CL176_02675, pih:UB51_23660, plen:EIM92_09060, plen:EIM92_00240